Methane metabolism - Mycobacterium tuberculosis RGTB327
KEGG pathway mtg00680
Organism: Mycobacterium tuberculosis RGTB327 (Prokaryotes > Bacteria > Actinomycetota > Mycobacterium)
Projected from a reference pathway through KEGG orthologs, so not all of it need apply to this organism.
Class: Metabolism > Energy metabolism

Methane is metabolized principally by methanotrophs and methanogens in the global carbon cycle. Methanotrophs consume methane as the only source of carbon, while methanogens produce methane as a metabolic byproduct. Methylotrophs, which are microorganisms that can obtain energy for growth by oxidizing one-carbon compounds, such as methanol and methane, are situated between methanotrophs and methanogens. Methanogens can obtain energy for growth by converting a limited number of substrates to methane under anaerobic conditions. Three types of methanogenic pathways are known: CO2 to methane, methanol to methane, and acetate to methane. Methanogens use 2-mercaptoethanesulfonate (CoM; coenzyme M) as the terminal methyl carrier in methanogenesis and have four enzymes for CoM biosynthesis. Coenzyme B-Coenzyme M heterodisulfide reductase (Hdr), requiring for the final reaction steps of methanogenic pathway, is divided into two types: cytoplasmic HdrABC in most methanogens and membrane-bound HdrED in Methanosarcina species. In methanotrophs and methyltrophs methane is oxidized to form formaldehyde, which is at the diverging point for further oxidation to CO2 for energy source and assimilation for biosynthesis. There are three pathways that convert formaldehyde to C2 or C3 compounds: serine pathway, ribulose monophosphate pathway, and xylulose monophosphate pathway. The first two pathways are found in prokaryotes and the third is found in yeast. As a special case of methylotrophs, various amines can be used as carbon sources in trimethylamine metabolism.

## Serine biosynthesis, glycerate-3P => serine (module M00020, complete in this genome)
(1) 3-Phospho-D-glycerate => 3-Phosphonooxypyruvate. 3-Phospho-D-glycerate + NAD+ <=> 3-Phosphonooxypyruvate + NADH + H+ (R01513, EC 1.1.1.95). Catalysed by D-3-phosphoglycerate dehydrogenase / 2-oxoglutarate reductase: MRGA327_04535, MRGA327_18415.
(2) 3-Phosphonooxypyruvate => O-Phospho-L-serine. O-Phospho-L-serine + 2-Oxoglutarate <=> 3-Phosphonooxypyruvate + L-Glutamate (R04173, EC 2.6.1.52). Catalysed by phosphoserine aminotransferase: MRGA327_05540.
(3) O-Phospho-L-serine => L-Serine. O-Phospho-L-serine + H2O <=> L-Serine + Orthophosphate (R00582, EC 3.1.3.3). Catalysed by phosphoserine phosphatase: MRGA327_18690.

## Formaldehyde assimilation, ribulose monophosphate pathway (module M00345, partly present)
(1) D-Ribulose 5-phosphate + Formaldehyde => D-arabino-Hex-3-ulose 6-phosphate. Reaction R05338. No gene is listed for this step.
(2) D-arabino-Hex-3-ulose 6-phosphate => D-Fructose 6-phosphate. Reaction R05339. No gene is listed for this step.
(3) D-Fructose 6-phosphate => D-Fructose 1,6-bisphosphate. ATP + D-Fructose 6-phosphate <=> ADP + D-Fructose 1,6-bisphosphate (R00756, EC 2.7.1.11). Catalysed by 6-phosphofructokinase 2: MRGA327_12490; ATP-dependent phosphofructokinase / diphosphate-dependent phosphofructokinase: MRGA327_18510.
(4) D-Fructose 1,6-bisphosphate <=> D-Glyceraldehyde 3-phosphate. D-Fructose 1,6-bisphosphate <=> Glycerone phosphate + D-Glyceraldehyde 3-phosphate (R01068, EC 4.1.2.13). Catalysed by fructose-bisphosphate aldolase, class II: MRGA327_02300.

## Further reactions
* Glycine => L-Serine. 5,10-Methylenetetrahydrofolate + Glycine + H2O <=> Tetrahydrofolate + L-Serine (R00945, EC 2.1.2.1). Catalysed by glycine hydroxymethyltransferase: glyA (MRGA327_00455), glyA (MRGA327_06845).
* 2-Phospho-D-glycerate <=> Phosphoenolpyruvate. 2-Phospho-D-glycerate <=> Phosphoenolpyruvate + H2O (R00658, EC 4.2.1.11). Catalysed by enolase 1/2/3: eno (MRGA327_06415).
* Oxaloacetate => (S)-Malate. (S)-Malate + NAD+ <=> Oxaloacetate + NADH + H+ (R00342, EC 1.1.1.37). Catalysed by malate dehydrogenase: MRGA327_07780.
* Acetate <=> Acetyl phosphate. ATP + Acetate <=> ADP + Acetyl phosphate (R00315, EC 2.7.2.1). Catalysed by acetate kinase: MRGA327_02590.
* Acetyl phosphate <=> Acetyl-CoA. Acetyl-CoA + Orthophosphate <=> CoA + Acetyl phosphate (R00230, EC 2.3.1.8). Catalysed by phosphate acetyltransferase: MRGA327_02585.
* Acetate <=> Acetyl-CoA. ATP + Acetate + CoA <=> AMP + Diphosphate + Acetyl-CoA (R00235, EC 6.2.1.1). Catalysed by acetyl-CoA synthetase: MRGA327_22575.
* 5-Amino-6-(1-D-ribitylamino)uracil => 5-Amino-5-(4-hydroxybenzyl)-6-(D-ribitylimino)-5,6-dihydrouracil. 5-Amino-6-(1-D-ribitylamino)uracil + L-Tyrosine + S-Adenosyl-L-methionine <=> 5-Amino-5-(4-hydroxybenzyl)-6-(D-ribitylimino)-5,6-dihydrouracil + Iminoglycine + L-Methionine + 5'-Deoxyadenosine (R12161, EC 2.5.1.147). Catalysed by FO synthase: fbiC (MRGA327_07395).
* 5-Amino-5-(4-hydroxybenzyl)-6-(D-ribitylimino)-5,6-dihydrouracil => 7,8-Didemethyl-8-hydroxy-5-deazariboflavin. 5-Amino-5-(4-hydroxybenzyl)-6-(D-ribitylimino)-5,6-dihydrouracil + S-Adenosyl-L-methionine <=> 7,8-Didemethyl-8-hydroxy-5-deazariboflavin + Ammonia + L-Methionine + 5'-Deoxyadenosine (R12162, EC 4.3.1.32). Catalysed by FO synthase: fbiC.
* (2S)-2-Phospholactate => (2S)-Lactyl-2-diphospho-5'-guanosine. (2S)-2-Phospholactate + GTP <=> (2S)-Lactyl-2-diphospho-5'-guanosine + Diphosphate (R09397, EC 2.7.7.68). Catalysed by 2-phospho-L-lactate/phosphoenolpyruvate guanylyltransferase: MRGA327_18345.
* (2R)-3-Sulfolactate => 3-Sulfopyruvate. (2R)-3-Sulfolactate + NAD+ <=> 3-Sulfopyruvate + NADH + H+ (R07136, EC 1.1.1.37). Catalysed by malate dehydrogenase: MRGA327_07780.
* L-Serine => 5,10-Methylenetetrahydromethanopterin. L-Serine + 5,6,7,8-Tetrahydromethanopterin <=> 5,10-Methylenetetrahydromethanopterin + Glycine + H2O (R09099, EC 2.1.2.1). Catalysed by glycine hydroxymethyltransferase: glyA.
* 2-Phospho-D-glycerate <=> 3-Phospho-D-glycerate (R01518, EC 5.4.2.11). Catalysed by 2,3-bisphosphoglycerate-dependent phosphoglycerate mutase: gpmA (MRGA327_03090).
* Phosphoenolpyruvate => Enolpyruvoyl-2-diphospho-5'-guanosine. Phosphoenolpyruvate + GTP <=> Enolpyruvoyl-2-diphospho-5'-guanosine + Diphosphate (R12646, EC 2.7.7.105). Catalysed by 2-phospho-L-lactate/phosphoenolpyruvate guanylyltransferase: MRGA327_18345.
* S-(Hydroxymethyl)glutathione => S-Formylglutathione. S-(Hydroxymethyl)glutathione + NAD+ <=> S-Formylglutathione + NADH + H+ (R06983, EC 1.1.1.284). Catalysed by S-(hydroxymethyl)glutathione dehydrogenase / alcohol dehydrogenase: MRGA327_04740.

## Compounds on the reference map, across all species
CO2; Pyruvate; Acetyl-CoA; Acetate; Oxaloacetate; Glycine; Glyoxylate; Formate; L-Serine; Formaldehyde; Phosphoenolpyruvate; L-Tyrosine; D-Fructose 6-phosphate; Tetrahydrofolate; Glycerone phosphate; D-Glyceraldehyde 3-phosphate; Methanol; 5,10-Methylenetetrahydrofolate; (S)-Malate; Hydroxypyruvate; Glycerone; 3-Phospho-D-glycerate; D-Ribulose 5-phosphate; Methylamine; Acetyl phosphate; D-Xylulose 5-phosphate; CO; D-Glycerate; 2-Oxoadipate; D-Fructose 1,6-bisphosphate; Tyramine; Dimethylamine; Trimethylamine; Sulfoacetaldehyde; 2-Phospho-D-glycerate; Methanofuran; Coenzyme F420; Formylmethanofuran; O-Phospho-L-serine; S-Formylglutathione; N-Methyl-L-glutamate; Reduced coenzyme F420; Trimethylamine N-oxide; 5,6,7,8-Tetrahydromethanopterin; 5-Formyl-5,6,7,8-tetrahydromethanopterin; Methane; 3-Phosphonooxypyruvate; Coenzyme M; 2-(Methylthio)ethanesulfonate; 5,10-Methenyltetrahydromethanopterin; L-Malyl-CoA; 5,10-Methylenetetrahydromethanopterin; 5-Methyl-5,6,7,8-tetrahydromethanopterin; Coenzyme B; 5-Amino-6-(1-D-ribitylamino)uracil; Coenzyme M 7-mercaptoheptanoylthreonine-phosphate heterodisulfide; 3-Sulfopyruvate; D-arabino-Hex-3-ulose 6-phosphate; (2R)-O-Phospho-3-sulfolactate; (2R)-3-Sulfolactate; S-(Hydroxymethyl)glutathione; (R)-(Homo)2-citrate; 2-Oxopimelate; 2-Oxosuberate; 7-Oxoheptanoic acid; 7-Mercaptoheptanoic acid; 7-Mercaptoheptanoylthreonine; (-)-threo-Iso(homo)2-citrate; (R)-(Homo)3-citrate; (-)-threo-Iso(homo)3-citrate; 5-Methyl-H4SPT; Tetrahydrosarcinapterin; Coenzyme F420-3; Coenzyme F420-1; Coenzyme F420-0; 7,8-Didemethyl-8-hydroxy-5-deazariboflavin; (2S)-Lactyl-2-diphospho-5'-guanosine; (2S)-2-Phospholactate; cis-(Homo)2-aconitate; cis-(Homo)3-aconitate; gamma-Glutamyltyramine; (5-Formylfuran-3-yl)methyl phosphate; [5-(Aminomethyl)furan-3-yl]methyl phosphate; [5-(Aminomethyl)furan-3-yl]methyl diphosphate; (4-{4-[2-(gamma-L-Glutamylamino)ethyl]phenoxymethyl}furan-2-yl)methanamine; 5-Amino-5-(4-hydroxybenzyl)-6-(D-ribitylimino)-5,6-dihydrouracil; Dehydro coenzyme F420-0; Enolpyruvoyl-2-diphospho-5'-guanosine

## Modules complete in this genome
* Serine biosynthesis, glycerate-3P => serine (M00020)

## Related pathways
* Glycolysis / Gluconeogenesis; Pentose phosphate pathway; Glycine, serine and threonine metabolism; Lysine biosynthesis; Glyoxylate and dicarboxylate metabolism; Other carbon fixation pathways; Riboflavin metabolism; Folate biosynthesis; Nitrogen metabolism; Sulfur metabolism
